Organism: Saccharomyces cerevisiae
Category: Metabolite Pathway / Metabolic

Summary
The biosynthesis of cardiolipin (CL) begins in the endoplasmic reticulum. Glycerone phosphate interacts with an NADPH resulting in the release of NADP and glycerol 3-phosphate. Glycerol 3-phosphate reacts with glycerol-3-phosphate O-acyltransferase resulting in the release of 1-acyl-sn-glycerol 3-phosphate (lysophosphatidic acid or LysoPA). The resulting compound reacts with an acyl-CoA via lysophosphatidate acyltransferase, resulting in the release of a phosphatidic acid (PA or 1,2-diacyl-sn-glycerol 3-phosphate). Phosphatidic acid is transported to the mitochondrial outer membrane. Once in, it gets transported into the mitochondrial inner membrane. The phosphatidic acid reacts with cytidine triphosphate through a phosphatidate cytidyltransferase resulting in the release of a CDP-diacylglycerol (CDP-DG). The resulting compound reacts with a glycerol 3-phosphate through a CDP-diacylglycerol-glycerol-3-phosphate 3-phosphatidyltransferase resulting in the release of cytidine monophosphate and phosphatidylglycerophosphate (PGP). PGP reacts with phosphatidylglycerophosphatase GEP4 resulting in the release of phosphatidylglycerol (PG). PG reacts with a CDP-DG through a cardiolipin synthase resulting in the release of CL and cytidine monophosphate. Cardiolipin remodelling begins with the removal of an acyl chain to form 1-monolysocardiolipin (1-MLCL) via the lipase Cld1p. This is followed by the enzyme Taz1p transferring an acyl chain from a phospholipid (e.g. phosphatidylcholine) to reform cardiolipin.

Steps
1. Hydrogen Ion + Glycerone phosphate + NADPH => NADP + Glycerol 3-phosphate
2. (2E)-Hexadecenoyl-CoA + Glycerol 3-phosphate => Coenzyme A + 1-palmitoylglycerol 3-phosphate; enzyme: Glycerol-3-phosphate O-acyltransferase (GPT2, SCT1)
3. Palmityl-CoA + 1-palmitoylglycerol 3-phosphate => Coenzyme A + PA(15:0/16:1(11Z)); enzyme: oleoyl-CoA: lysophosphatidate acyltransferase (LOA1, ALE1, TGL4, SLC1, TGL5)
4. Transport: PA(15:0/16:1(11Z)) [Endoplasmic Reticulum] => PA(15:0/16:1(11Z)) [Mitochondrial Outer Membrane]; transporter: ERMES COMPLEX (MMM1, MDM12, MDM10, MDM34)
5. Transport: PA(15:0/16:1(11Z)) [Mitochondrial Outer Membrane] => PA(15:0/16:1(11Z)) [Inner Membrane]; transporter: Ups1/Mdm35p heterodimer (UPS1, MDM35)
6. Cytidine triphosphate + Hydrogen Ion + PA(15:0/16:1(11Z)) => CDP-DG(15:0/16:1(11Z)) + Pyrophosphate; enzyme: Phosphatidate cytidylyltransferase (CDS1, TAM41); EC 2.7.7.41
7. CDP-DG(15:0/16:1(11Z)) + Glycerol 3-phosphate => Cytidine monophosphate + PGP(15:0/16:1(11Z)) + Hydrogen Ion; enzyme: CDP-diacylglycerol--glycerol-3-phosphate 3-phosphatidyltransferase (PGS1); EC 2.7.8.5
8. PGP(15:0/16:1(11Z)) + Water => PG(15:0/16:1(11Z)) + Phosphate; enzyme: Phosphatidylglycerophosphatase GEP4, mitochondrial (GEP4); EC 3.1.3.27
9. PG(15:0/16:1(11Z)) + CDP-DG(15:0/16:1(9Z)) => Cytidine monophosphate + Hydrogen Ion + CL(15:0/16:1(11Z)/15:0/16:1(9Z)); enzyme: Cardiolipin synthase (CMP-forming) (CRD1); EC 2.7.8.41
10. CL(15:0/16:1(11Z)/15:0/16:1(9Z)) => CL(15:0/16:1(11Z)/15:0/16:1(9Z)) (the change is not specified)
11. CL(15:0/16:1(11Z)/15:0/16:1(9Z)) => 1-MLCL(0:0/16:0/16:0/16:0); enzyme: lipase Cldp1 (CENPK1137D_3078)
12. 1-MLCL(0:0/16:0/16:0/16:0) => 2-MLCL(16:0/16:0/16:0/0:0)
13. 2-MLCL(16:0/16:0/16:0/0:0) => 2-MLCL(16:0/16:0/16:0/0:0) (the change is not specified)
14. 2-MLCL(16:0/16:0/16:0/0:0) => CL(15:0/16:1(11Z)/15:0/16:1(9Z)); enzyme: transacylase Taz1p (CENPK1137D_1833)

Proteins
Glycerol-3-phosphate O-acyltransferase 2 (GPT2, P36148); Glycerol-3-phosphate O-acyltransferase 1 (SCT1, P32784); acyl-CoA:lyso-phospholipid acyltransferase (ALE1, Q08548); Probable 1-acyl-sn-glycerol-3-phosphate acyltransferase (SLC1, P33333); Lipase 4 (TGL4, P36165); Lysophosphatidic acid:oleoyl-CoA acyltransferase 1 (LOA1, Q06508); Lipase 5 (TGL5, Q12043); CDP-diacylglycerol--glycerol-3-phosphate 3-phosphatidyltransferase (PGS1, P25578); Phosphatidate cytidylyltransferase, mitochondrial (TAM41, P53230); Phosphatidylglycerophosphatase GEP4, mitochondrial (GEP4, P38812); Protein UPS1, mitochondrial (UPS1, Q05776); Mitochondrial distribution and morphology protein 34 (MDM34, P53083); Phosphatidate cytidylyltransferase (CDS1, P38221); Mitochondrial distribution and morphology protein 35 (MDM35, O60200); Maintenance of mitochondrial morphology protein 1 (MMM1, P41800); Mitochondrial distribution and morphology protein 10 (MDM10, P18409); Mitochondrial distribution and morphology protein 12 (MDM12, Q92328); Cardiolipin synthase (CMP-forming) (CRD1, Q07560); lipase Cldp1 (CENPK1137D_3078, N1P9W4); transacylase Taz1p (CENPK1137D_1833, N1NWI7)

Metabolites
(2E)-Hexadecenoyl-CoA; 1-MLCL(0:0/16:0/16:0/16:0); 1-palmitoylglycerol 3-phosphate; 2-MLCL(16:0/16:0/16:0/0:0); CDP-DG(15:0/16:1(11Z)); CDP-DG(15:0/16:1(9Z)); CL(15:0/16:1(11Z)/15:0/16:1(9Z)); Coenzyme A; Cytidine monophosphate; Cytidine triphosphate; Glycerol 3-phosphate; Glycerone phosphate; Hydrogen Ion; NADP; NADPH; PA(15:0/16:1(11Z)); PG(15:0/16:1(11Z)); PGP(15:0/16:1(11Z)); Palmityl-CoA; Phosphate; Pyrophosphate; Water

References
PMID 8196651, PMID 7961476, PMID 15210723, PMID 7476212, PMID 8789261, PMID 9169874, PMID 11544256, PMID 8196765, PMID 24374639, PMID 7608137, PMID 1332308, PMID 8972579, PMID 8203164

Pathway: Cardiolipin Biosynthesis CL(15:0/16:1(11Z)/15:0/16:1(9Z)) (SMP0010902, PW011760)